Organism: Pseudomonas aeruginosa
Category: Metabolite Pathway / Metabolic
Propagated by homology from SMP0001134

Steps:
1. Dihydroxyacetone phosphate + Hydrogen Ion + NADPH => NADP + Glycerol 3-phosphate; catalyst: glycerol-3-phosphate dehydrogenase (aerobic); EC 1.1.1.94
2. CDP-DG(14:0/16:1(9Z)) + Glycerol 3-phosphate => Cytidine monophosphate + PGP(14:0/16:1(9Z)) + Hydrogen Ion; EC 2.7.8.5
3. Water + PGP(14:0/16:1(9Z)) => PG(14:0/16:1(9Z)) + Phosphate; catalyst: phosphatidylglycerophosphatase
4. PG(14:0/16:1(9Z)) + PG(15:0cycw5/16:1(9Z)) => Glycerol + CL(15:0cycw5/16:1(9Z)/14:0/16:1(9Z)); catalyst: cardiolipin synthase (clsA); EC 2.7.8.-
5. Glycerol 3-phosphate + 9,10-Methylenetetradecanoyl-CoA => Coenzyme A + LPA(15:0cycw5/0:0); catalyst: Glycerol-3-phosphate acyltransferase (plsB)
6. LPA(15:0cycw5/0:0) + acyl-[acp] => a holo-[acyl-carrier protein] + PA(15:0cycw5/16:1(9Z)); EC 2.3.1.51
7. Cytidine triphosphate + Hydrogen Ion + PA(15:0cycw5/16:1(9Z)) => CDP-DG(15:0cycw5/16:1(9Z)) + Pyrophosphate
8. L-Serine + CDP-DG(15:0cycw5/16:1(9Z)) => Cytidine monophosphate + Hydrogen Ion + PS(15:0cycw5/16:1(9Z))
9. Hydrogen Ion + PS(15:0cycw5/16:1(9Z)) => Carbon dioxide + PE(15:0cycw5/16:1(9Z)); catalyst: Phosphatidylserine decarboxylase proenzyme (psd)
10. PG(14:0/16:1(9Z)) + PE(15:0cycw5/16:1(9Z)) => Ethanolamine + CL(15:0cycw5/16:1(9Z)/14:0/16:1(9Z))
11. LPA(15:0cycw5/0:0) + Palmitoleyl-CoA => Coenzyme A + PA(15:0cycw5/16:1(9Z))
12. acyl-[acp] + Glycerol 3-phosphate => a holo-[acyl-carrier protein] + LPA(15:0cycw5/0:0); catalyst: Glycerol-3-phosphate acyltransferase (plsB); EC 2.3.1.15

Linked pathways:
Glycolysis and Pyruvate Dehydrogenase (SMP0000807) via Dihydroxyacetone phosphate

Proteins:
Cardiolipin synthase A (clsA, B7V5T6); acyl-[acp]; Phosphatidylserine decarboxylase proenzyme (psd, A6VD70); Glycerol-3-phosphate acyltransferase (plsB, B7V2U0)

Metabolites:
9,10-Methylenetetradecanoyl-CoA; CDP-DG(14:0/16:1(9Z)); CDP-DG(15:0cycw5/16:1(9Z)); CL(15:0cycw5/16:1(9Z)/14:0/16:1(9Z)); Carbon dioxide; Coenzyme A; Cytidine monophosphate; Cytidine triphosphate; Dihydroxyacetone phosphate; Ethanolamine; Glycerol; Glycerol 3-phosphate; Hydrogen Ion; L-Serine; LPA(15:0cycw5/0:0); NADP; NADPH; PA(15:0cycw5/16:1(9Z)); PE(15:0cycw5/16:1(9Z)); PG(14:0/16:1(9Z)); PG(15:0cycw5/16:1(9Z)); PGP(14:0/16:1(9Z)); PS(15:0cycw5/16:1(9Z)); Palmitoleyl-CoA; Phosphate; Pyrophosphate; Water; a holo-[acyl-carrier protein]

Summary:
Phospholipids are membrane components in P. aeruginosa. All phospholipids contain sn-glycerol-3-phosphate esterified with fatty acids at the sn-1 and sn-2 positions. The reaction starts from a glycerone phosphate (dihydroxyacetone phosphate) produced in glycolysis. The glycerone phosphate is transformed into an sn-glycerol 3-phosphate (glycerol 3 phosphate) by NADPH-driven glycerol-3-phosphate dehydrogenase. sn-Glycerol 3-phosphate is transformed to a 1-acyl-sn-glycerol 3-phosphate (lysophosphatidic acid). This can be achieved by an sn-glycerol-3-phosphate acyltransferase that interacts either with a long-chain acyl-CoA or with an acyl-[acp]. The 1-acyl-sn-glycerol 3-phosphate is transformed into a 1,2-diacyl-sn-glycerol 3-phosphate (phosphatidic acid) through a 1-acylglycerol-3-phosphate O-acyltransferase. This compound is then converted into a CPD-diacylglycerol through a CTP phosphatidate cytididyltransferase. CPD-diacylglycerol can be transformed either into an L-1-phosphatidylserine or an L-1-phosphatidylglycerol-phosphate through a phosphatidylserine synthase or a phosphatidylglycerophosphate synthase, respectively. The L-1-phosphatidylserine transforms into L-1-phosphatidylethanolamine through a phosphatidylserine decarboxylase. On the other hand, L-1-phosphatidylglycerol-phosphate gets transformed into an L-1-phosphatidyl-glycerol through a phosphatidylglycerophosphatase. These 2 products combine to produce a cardiolipin and an ethanolamine. The L-1 phosphatidyl-glycerol can also interact with cardiolipin synthase resulting in a glycerol and a cardiolipin.

References:
PMID 17038190, PMID 28767643, PMID 8654980, PMID 10984043, PMID 19047519

Pathway: Phospholipid Biosynthesis CL(15:0cycw5/16:1(9Z)/14:0/16:1(9Z)) (SMP0121446, PW122754)